One subsystem of 242231.10 (emmamglass/PATHGENN), a genome-scale metabolic model of Neisseria gonorrhoeae FA 1090: 3 reactions and 3 genes.
The model file names no subsystems; reactions are grouped by the subsystem or pathway that their identifiers have in BiGG, VMH, KEGG or MetaCyc, so a group may be only a fragment of its pathway.
Gene identifiers with a prefix, such as ccz:CCALI_00632, appear to be sequence matches in KEGG and can belong to other species.

1. rxn04448, EC 4.2.1.144
   AminoDHS => AHBA + H2O + H+  (cytosol)
   Genes: ccz:CCALI_00632

2. 1-deoxy-1-imino-D-erythrose 4-phosphate synthase, EC 2.2.1.1
   Aminofructose 6-phosphate + ribose-5-phosphate <=> Iminoerythrose 4-phosphate + Sedoheptulose7-phosphate  (cytosol)
   Genes: ngo:NGO1028

3. R09854
   Isobutyryl-CoA + N-desmethyl-4,5-desepoxy-maytansinol <=> N-demethyl--4,5-desepoxy-ansamitocin P-3 + CoA  (cytosol)
   Genes: apre:CNX65_16235

Subsystem: Biosynthesis of ansamycins